Cardiolipin Biosynthesis CL(10:0/14:0/i-22:0/i-24:0) (SMP0599659)

Organism: Rattus norvegicus
Category: Metabolite Pathway / Metabolic
Propagated by homology from SMP0177799

Description:
Cardiolipin (CL) is an important component of the inner mitochondrial membrane where it constitutes about 20% of the total lipid composition. It is essential for the optimal function of numerous enzymes that are involved in mitochondrial energy metabolism (Wikipedia). Cardiolipin biosynthesis occurs mainly in the mitochondria, but there also exists an alternative synthesis route for CDP-diacylglycerol that takes place in the endoplasmic reticulum. This second route may supplement this pathway. All membrane-localized enzymes are coloured dark green in the image. First, dihydroxyacetone phosphate (or glycerone phosphate) from glycolysis is used by the cytosolic enzyme glycerol-3-phosphate dehydrogenase [NAD(+)] to synthesize sn-glycerol 3-phosphate. Second, the mitochondrial outer membrane enzyme glycerol-3-phosphate acyltransferase esterifies an acyl-group to the sn-1 position of sn-glycerol 3-phosphate to form 1-acyl-sn-glycerol 3-phosphate (lysophosphatidic acid or LPA). Third, the enzyme 1-acyl-sn-glycerol-3-phosphate acyltransferase converts LPA into phosphatidic acid (PA or 1,2-diacyl-sn-glycerol 3-phosphate) by esterifying an acyl-group to the sn-2 position of the glycerol backbone. PA is then transferred to the inner mitochondrial membrane to continue cardiolipin synthesis. Fourth, magnesium-dependent phosphatidate cytidylyltransferase catalyzes the conversion of PA into CDP-diacylglycerol. Fifth, CDP-diacylglycerol--glycerol-3-phosphate 3-phosphatidyltransferase synthesizes phosphatidylglycerophosphate (PGP). Sixth, phosphatidylglycerophosphatase and protein-tyrosine phosphatase dephosphorylates PGP to form phosphatidylglycerol (PG). Last, cardiolipin synthase catalyzes the synthesis of cardiolipin by transferring a phosphatidyl group from a second CDP-diacylglycerol to PG. It requires a divalent metal cation cofactor.

References:
PMID 15057822, PMID 22673903, PMID 15489334, PMID 15632090